Transport in an organism or community that the file does not name
Subsystem of iS_1188 (pascalaldo/bigg_models_data), a genome-scale metabolic model of an organism or community that the file does not name. It holds 32 reactions and 14 genes.

- octadecenoate (n-C18:1) [periplasm] + H+ [periplasm] → octadecenoate (n-C18:1) [cytosol] + H+ [cytosol]. Octadecenoate transport via proton symport, encoded by S2559.
- H+ [periplasm] + Glycine betaine [periplasm] ⇌ H+ [cytosol] + Glycine betaine [cytosol]. betaine (glycine betaine) transport in/out via proton symport, encoded by S3618.
- Hexadecanoate (n-C16:0) [periplasm] + H+ [periplasm] → Hexadecanoate (n-C16:0) [cytosol] + H+ [cytosol]. Hexadecanoate transport via proton symport, encoded by S2557.
- 1-deoxy-D-xylulose [extracellular space] ⇌ 1-deoxy-D-xylulose [periplasm]. 1-deoxy-d-xyluose transport, encoded by S0310 or ompN or S2429.
- Phosphoenolpyruvate [cytosol] + Chitobiose [periplasm] → Pyruvate [cytosol] + chitobiose-6-phosphate [cytosol]. Chitobiose transport via PTS, encoded by S1607 and S1605 and chbC and S2616 and S2617. Closed in the default model.
- N-Ribosylnicotinamide [periplasm] → N-Ribosylnicotinamide [cytosol]. Nicotinamide riboside transport, encoded by S0561.
- octadecanoate (n-C18:0) [periplasm] + H+ [periplasm] → H+ [cytosol] + octadecanoate (n-C18:0) [cytosol]. Octadecanoate transport via proton symport, encoded by S2559.
- L-gulonate [extracellular space] ⇌ L-gulonate [periplasm]. L-gulonate transport, encoded by S0310 or ompN or S2429.
- tetradecanoate (n-C14:0) [periplasm] + H+ [periplasm] → H+ [cytosol] + tetradecanoate (n-C14:0) [cytosol]. Tetradecanoate transport via proton symport, encoded by S2560.
- H+ [periplasm] + Dodecanoate (n-C12:0) [periplasm] → H+ [cytosol] + Dodecanoate (n-C12:0) [cytosol]. Dodecanoate transport via proton symport, encoded by S2560.
- myo-Inositol [periplasm] + H+ [periplasm] → H+ [cytosol] + myo-Inositol [cytosol]. myo-inositol transport, no gene assigned.
- myo-Inositol [extracellular space] + H+ [extracellular space] ⇌ H+ [cytosol] + myo-Inositol [cytosol]. inositol transport in via proton symport, no gene assigned.
- tricarballylate [extracellular space] → tricarballylate [periplasm]. tricarballylate transport into periplasm, no gene assigned.
- L-Leucine [periplasm] + Sodium [periplasm] ⇌ L-Leucine [cytosol] + Sodium [cytosol]. L-leucine transport in via sodium symport, encoded by S0346.
- 4-Hydroxy-L-threonine [extracellular space] ⇌ 4-Hydroxy-L-threonine [periplasm]. 4-hydroxy-L-threonine transport, encoded by S0310 or ompN or S2429.
- H+ [periplasm] + Butyrate (n-C4:0) [periplasm] ⇌ H+ [cytosol] + Butyrate (n-C4:0) [cytosol]. Butyrate transport via proton symport; reversible (periplasm), no gene assigned.
- H+ [periplasm] + 3-(3-hydroxy-phenyl)propionate [periplasm] ⇌ 3-(3-hydroxy-phenyl)propionate [cytosol] + H+ [cytosol]. 3-(3-hydroxyphenyl)propionate transport via proton symport; reversible (periplasm), no gene assigned.
- H+ [periplasm] + Cytosine [periplasm] → H+ [cytosol] + Cytosine [cytosol]. cytosine transport in via proton symport (periplasm), no gene assigned.
- Propionate (n-C3:0) [periplasm] + Sodium [periplasm] → Propionate (n-C3:0) [cytosol] + Sodium [cytosol]. Na+/Propionate symporter (periplasm), no gene assigned.
- L-Asparagine [periplasm] + H+ [periplasm] ⇌ H+ [cytosol] + L-Asparagine [cytosol]. L-asparagine reversible transport via proton symport (periplasm), no gene assigned.
- H+ [periplasm] + 5-Dehydro-D-gluconate [periplasm] ⇌ 5-Dehydro-D-gluconate [cytosol] + H+ [cytosol]. 5-Dehydro-D-gluconate transport via proton symport; reversible (periplasm), no gene assigned.
- H+ [periplasm] + L-Xylulose [periplasm] → L-Xylulose [cytosol] + H+ [cytosol]. L-xylulose transport in via proton symport (periplasm), no gene assigned.
- H2O [cytosol] + ATP [cytosol] + D-Allose [periplasm] → ADP [cytosol] + D-Allose [cytosol] + H+ [cytosol] + Phosphate [cytosol]. D-allose transport via ABC system (periplasm), no gene assigned.
- S-Methyl-L-methionine [periplasm] + H+ [periplasm] → S-Methyl-L-methionine [cytosol] + H+ [cytosol]. S-methylmethionine permease (periplasm), no gene assigned.
- H+ [periplasm] + Cyanate [periplasm] → H+ [cytosol] + Cyanate [cytosol]. Cyanate transport via proton symport (periplasm), no gene assigned.
- Acetoacetate [periplasm] + H+ [periplasm] ⇌ H+ [cytosol] + Acetoacetate [cytosol]. acetoacetate transport via proton symport  (periplasm), no gene assigned.
- H+ [periplasm] + Cytidine [periplasm] ⇌ H+ [cytosol] + Cytidine [cytosol]. cytidine transport in via proton symport; reversible (periplasm), no gene assigned.
- Lactose [periplasm] + H+ [periplasm] ⇌ H+ [cytosol] + Lactose [cytosol]. Lactose transport via proton symport (periplasm), no gene assigned.
- Xanthosine [periplasm] + H+ [periplasm] ⇌ Xanthosine [cytosol] + H+ [cytosol]. Xanthosine transport via proton symport (periplasm), no gene assigned.
- L-Idonate [periplasm] + H+ [periplasm] ⇌ H+ [cytosol] + L-Idonate [cytosol]. L-idonate transport via proton symport; reversible (periplasm) (EC 3.6.3), no gene assigned.
- Uridine [periplasm] + H+ [periplasm] ⇌ H+ [cytosol] + Uridine [cytosol]. uridine transport in via proton symport; reversible (periplasm), no gene assigned.
- 3-hydroxycinnamic acid [periplasm] + H+ [periplasm] ⇌ H+ [cytosol] + 3-hydroxycinnamic acid [cytosol]. 3-hydroxycinnamic acid transport via proton symport; reversible (periplasm), no gene assigned.